Glycerophospholipid metabolism in Pantoea agglomerans C410P1 (part 1 of 2)
Subsystem of EMBL GEMs Pantoea agglomerans C410P1, a genome-scale metabolic model of Pantoea agglomerans C410P1. It holds 221 reactions and 26 genes.
The model file names no subsystems; reactions are grouped by the subsystem or pathway that their identifiers have in BiGG, VMH, KEGG or MetaCyc, so a group may be only a fragment of its pathway.

reaction | equation | compartment | EC | gene rule | PMID
ACPPAT120: Acyl-(acyl carrier protein):phosphate acyltransferase (C12:0) | Dodecanoyl-ACP (n-C12:0ACP) + H+ + Phosphate → Acyl carrier protein + Dodecanoly-phosphate (n-C12:0) | cytosol | - | acpP [WP_003849865_1] and WP_039392475.1 | -
APG3PAT120: Acyl-phosphate:glycerol-3-phosphate acyltransferase (C12:0) | Dodecanoly-phosphate (n-C12:0) + Glycerol 3-phosphate → 1-dodecanoyl-sn-glycerol 3-phosphate + H+ + Phosphate | cytosol | - | plsY [WP_010249063_1] | -
AGPAT120: 1-tetradecanoyl-sn-glycerol 3-phosphate O-acyltransferase (n-C12:0) | 1-dodecanoyl-sn-glycerol 3-phosphate + Dodecanoyl-ACP (n-C12:0ACP) → Acyl carrier protein + 1,2-didodecanoyl-sn-glycerol 3-phosphate | cytosol | 2.3.1.51 | I6L77_RS05680 [WP_010671121_1] | -
DASYN120: CDP-diacylglycerol synthetase (n-C12:0) | CTP + H+ + 1,2-didodecanoyl-sn-glycerol 3-phosphate → CDP-1,2-didodecanoylglycerol + Diphosphate | cytosol | 2.7.7.41 | cdsA [WP_010254111_1] | -
CDAPPA120: CDP-Diacylglycerol pyrophostatase (n-C12:0) | CDP-1,2-didodecanoylglycerol + H2O → CMP + 2 H+ + 1,2-didodecanoyl-sn-glycerol 3-phosphate | cytosol | 3.6.1.26 | WP_069025518.1 | -
PAPA120: Phosphatidate phosphatase (n-C12:0) | H2O + 1,2-didodecanoyl-sn-glycerol 3-phosphate → 1,2-Diacyl-sn-glycerol (didodecanoyl, n-C12:0) + Phosphate | cytosol | - | WP_064704260.1 | -
DAGK120: Diacylglycerol kinase (n-C12:0) | 1,2-Diacyl-sn-glycerol (didodecanoyl, n-C12:0) + ATP → ADP + H+ + 1,2-didodecanoyl-sn-glycerol 3-phosphate | cytosol | - | WP_039392133.1 | -
PGSA120: Phosphatidylglycerol synthase (n-C12:0) | CDP-1,2-didodecanoylglycerol + Glycerol 3-phosphate → CMP + H+ + Phosphatidylglycerophosphate (didodecanoyl, n-C12:0) | cytosol | 2.7.8.5 | pgsA [WP_010246604_1] | -
PGPP120: Phosphatidylglycerol phosphate phosphatase (n-C14:0) | H2O + Phosphatidylglycerophosphate (didodecanoyl, n-C12:0) → Phosphatidylglycerol (didodecanoyl, n-C12:0) + Phosphate | cytosol | 3.1.3.27 | WP_064704260.1 or WP_069025889.1 | -
PSSA120: Phosphatidylserine syntase (n-C12:0) | CDP-1,2-didodecanoylglycerol + L-Serine → CMP + H+ + Phosphatidylserine (didodecanoyl, n-C12:0) | cytosol | 2.7.8.8 | WP_031594660.1 | -
PSD120: Phosphatidylserine decarboxylase (n-C12:0) | H+ + Phosphatidylserine (didodecanoyl, n-C12:0) → CO2 + Phosphatidylethanolamine (didodecanoyl, n-C12:0) | cytosol | 4.1.1.65 | WP_031592726.1 | -
APH120: Acylphosphatase (C12:0) | Dodecanoly-phosphate (n-C12:0) + H2O → Dodecanoate (n-C12:0) + 2 H+ + Phosphate | cytosol | - | yccX [WP_010246647_1] | -
2AGPEAT120: 2-acyl-glycerophospho-ethanolamine acyltransferase (n-C12:0) | 2-Acyl-sn-glycero-3-phosphoethanolamine (n-C12:0) + ATP + Dodecanoate (n-C12:0) → AMP + Phosphatidylethanolamine (didodecanoyl, n-C12:0) + Diphosphate | cytosol | - | WP_069025752.1 | -
2AGPGAT120: 2-acyl-glycerophospho-glycerol acyltransferase (n-C12:0) | 2-Acyl-sn-glycero-3-phosphoglycerol (n-C12:0) + ATP + Dodecanoate (n-C12:0) → AMP + Phosphatidylglycerol (didodecanoyl, n-C12:0) + Diphosphate | cytosol | - | WP_069025752.1 | -
ACPPAT140: Acyl-(acyl carrier protein):phosphate acyltransferase (C14:0) | H+ + Myristoyl-ACP (n-C14:0ACP) + Phosphate → Acyl carrier protein + Tetradecanoyl-phosphate (n-C14:0) | cytosol | - | acpP [WP_003849865_1] and WP_039392475.1 | -
APG3PAT140: Acyl-phosphate:glycerol-3-phosphate acyltransferase (C14:0) | Glycerol 3-phosphate + Tetradecanoyl-phosphate (n-C14:0) → 1-tetradecanoyl-sn-glycerol 3-phosphate + H+ + Phosphate | cytosol | - | plsY [WP_010249063_1] | -
AGPAT140: 1-tetradecanoyl-sn-glycerol 3-phosphate O-acyltransferase (n-C14:0) | 1-tetradecanoyl-sn-glycerol 3-phosphate + Myristoyl-ACP (n-C14:0ACP) → Acyl carrier protein + 1,2-ditetradecanoyl-sn-glycerol 3-phosphate | cytosol | 2.3.1.51 | I6L77_RS05680 [WP_010671121_1] | -
DASYN140: CDP-diacylglycerol synthetase (n-C14:0) | CTP + H+ + 1,2-ditetradecanoyl-sn-glycerol 3-phosphate → CDP-1,2-ditetradecanoylglycerol + Diphosphate | cytosol | 2.7.7.41 | cdsA [WP_010254111_1] | -
CDAPPA140: CDP-Diacylglycerol pyrophostatase (n-C14:0) | CDP-1,2-ditetradecanoylglycerol + H2O → CMP + 2 H+ + 1,2-ditetradecanoyl-sn-glycerol 3-phosphate | cytosol | 3.6.1.26 | WP_069025518.1 | -
PAPA140: Phosphatidate phosphatase (n-C14:0) | H2O + 1,2-ditetradecanoyl-sn-glycerol 3-phosphate → 1,2-Diacyl-sn-glycerol (ditetradecanoyl, n-C14:0) + Phosphate | cytosol | - | WP_064704260.1 | -
DAGK140: Diacylglycerol kinase (n-C14:0) | 1,2-Diacyl-sn-glycerol (ditetradecanoyl, n-C14:0) + ATP → ADP + H+ + 1,2-ditetradecanoyl-sn-glycerol 3-phosphate | cytosol | - | WP_039392133.1 | -
PGSA140: Phosphatidylglycerol synthase (n-C14:0) | CDP-1,2-ditetradecanoylglycerol + Glycerol 3-phosphate → CMP + H+ + Phosphatidylglycerophosphate (ditetradecanoyl, n-C14:0) | cytosol | - | pgsA [WP_010246604_1] | -
PGPP140: Phosphatidylglycerol phosphate phosphatase (n-C14:0) | H2O + Phosphatidylglycerophosphate (ditetradecanoyl, n-C14:0) → Phosphatidylglycerol (ditetradecanoyl, n-C14:0) + Phosphate | cytosol | - | WP_064704260.1 or WP_069025889.1 | -
PSSA140: Phosphatidylserine syntase (n-C14:0) | CDP-1,2-ditetradecanoylglycerol + L-Serine → CMP + H+ + Phosphatidylserine (ditetradecanoyl, n-C14:0) | cytosol | - | WP_031594660.1 | -
PSD140: Phosphatidylserine decarboxylase (n-C14:0) | H+ + Phosphatidylserine (ditetradecanoyl, n-C14:0) → CO2 + Phosphatidylethanolamine (ditetradecanoyl, n-C14:0) | cytosol | - | WP_031592726.1 | -
APH140: Acylphosphatase (C14:0) | H2O + Tetradecanoyl-phosphate (n-C14:0) → 2 H+ + Phosphate + Tetradecanoate (n-C14:0) | cytosol | - | yccX [WP_010246647_1] | -
2AGPEAT140: 2-acyl-glycerophospho-ethanolamine acyltransferase (n-C14:0) | 2-Acyl-sn-glycero-3-phosphoethanolamine (n-C14:0) + ATP + Tetradecanoate (n-C14:0) → AMP + Phosphatidylethanolamine (ditetradecanoyl, n-C14:0) + Diphosphate | cytosol | - | WP_069025752.1 | -
2AGPGAT140: 2-acyl-glycerophospho-glycerol acyltransferase (n-C14:0) | 2-Acyl-sn-glycero-3-phosphoglycerol (n-C14:0) + ATP + Tetradecanoate (n-C14:0) → AMP + Phosphatidylglycerol (ditetradecanoyl, n-C14:0) + Diphosphate | cytosol | - | WP_069025752.1 | -
ACPPAT141: Acyl-(acyl carrier protein):phosphate acyltransferase (C14:1) | H+ + Phosphate + Cis-tetradec-7-enoyl-[acyl-carrier protein] (n-C14:1) → Acyl carrier protein + Tetradecanoyl-phosphate (n-C14:1) | cytosol | - | acpP [WP_003849865_1] and WP_039392475.1 | -
APG3PAT141: Acyl-phosphate:glycerol-3-phosphate acyltransferase (C14:1) | Glycerol 3-phosphate + Tetradecanoyl-phosphate (n-C14:1) → 1-tetradec-7-enoyl-sn-glycerol 3-phosphate + H+ + Phosphate | cytosol | - | plsY [WP_010249063_1] | -
AGPAT141: 1-tetradec-7-enoyl-sn-glycerol 3-phosphate O-acyltransferase (n-C14:1) | 1-tetradec-7-enoyl-sn-glycerol 3-phosphate + Cis-tetradec-7-enoyl-[acyl-carrier protein] (n-C14:1) → Acyl carrier protein + 1,2-ditetradec-7-enoyl-sn-glycerol 3-phosphate | cytosol | 2.3.1.51 | I6L77_RS05680 [WP_010671121_1] | -
DASYN141: CDP-diacylglycerol synthetase (n-C14:1) | CTP + H+ + 1,2-ditetradec-7-enoyl-sn-glycerol 3-phosphate → CDP-1,2-ditetradec-7-enoylglycerol + Diphosphate | cytosol | 2.7.7.41 | cdsA [WP_010254111_1] | -
CDAPPA141: CDP-Diacylglycerol pyrophostatase (n-C14:1) | CDP-1,2-ditetradec-7-enoylglycerol + H2O → CMP + 2 H+ + 1,2-ditetradec-7-enoyl-sn-glycerol 3-phosphate | cytosol | 3.6.1.26 | WP_069025518.1 | -
PAPA141: Phosphatidate phosphatase (n-C14:1) | H2O + 1,2-ditetradec-7-enoyl-sn-glycerol 3-phosphate → 1,2-Diacyl-sn-glycerol (ditetradec-7-enoyl, n-C14:1) + Phosphate | cytosol | - | WP_064704260.1 | -
DAGK141: Diacylglycerol kinase (n-C14:1) | 1,2-Diacyl-sn-glycerol (ditetradec-7-enoyl, n-C14:1) + ATP → ADP + H+ + 1,2-ditetradec-7-enoyl-sn-glycerol 3-phosphate | cytosol | - | WP_039392133.1 | -
PGSA141: Phosphatidylglycerol synthase (n-C14:1) | CDP-1,2-ditetradec-7-enoylglycerol + Glycerol 3-phosphate → CMP + H+ + Phosphatidylglycerophosphate (ditetradec-7-enoyl, n-C14:1) | cytosol | - | pgsA [WP_010246604_1] | -
PGPP141: Phosphatidylglycerol phosphate phosphatase (n-C14:1) | H2O + Phosphatidylglycerophosphate (ditetradec-7-enoyl, n-C14:1) → Phosphatidylglycerol (ditetradec-7-enoyl, n-C14:1) + Phosphate | cytosol | - | WP_064704260.1 or WP_069025889.1 | -
PSSA141: Phosphatidylserine syntase (n-C14:1) | CDP-1,2-ditetradec-7-enoylglycerol + L-Serine → CMP + H+ + Phosphatidylserine (ditetradec-7-enoyl, n-C14:1) | cytosol | - | WP_031594660.1 | -
PSD141: Phosphatidylserine decarboxylase (n-C14:1) | H+ + Phosphatidylserine (ditetradec-7-enoyl, n-C14:1) → CO2 + Phosphatidylethanolamine (ditetradec-7-enoyl, n-C14:1) | cytosol | - | WP_031592726.1 | -
APH141: Acylphosphatase (C14:1) | H2O + Tetradecanoyl-phosphate (n-C14:1) → 2 H+ + Phosphate + Tetradecenoate (n-C14:1) | cytosol | - | yccX [WP_010246647_1] | -
2AGPEAT141: 2-acyl-glycerophospho-ethanolamine acyltransferase (n-C14:1) | 2-Acyl-sn-glycero-3-phosphoethanolamine (n-C14:1) + ATP + Tetradecenoate (n-C14:1) → AMP + Phosphatidylethanolamine (ditetradec-7-enoyl, n-C14:1) + Diphosphate | cytosol | - | WP_069025752.1 | -
2AGPGAT141: 2-acyl-glycerophospho-glycerol acyltransferase (n-C14:1) | 2-Acyl-sn-glycero-3-phosphoglycerol (n-C14:1) + ATP + Tetradecenoate (n-C14:1) → AMP + Phosphatidylglycerol (ditetradec-7-enoyl, n-C14:1) + Diphosphate | cytosol | - | WP_069025752.1 | -
ACPPAT160: Acyl-(acyl carrier protein):phosphate acyltransferase (C16:0) | H+ + Palmitoyl-ACP (n-C16:0ACP) + Phosphate → Acyl carrier protein + Hexadecanoyl-phosphate (n-C16:0) | cytosol | - | acpP [WP_003849865_1] and WP_039392475.1 | -
APG3PAT160: Acyl-phosphate:glycerol-3-phosphate acyltransferase (C16:0) | Glycerol 3-phosphate + Hexadecanoyl-phosphate (n-C16:0) → 1-hexadecanoyl-sn-glycerol 3-phosphate + H+ + Phosphate | cytosol | - | plsY [WP_010249063_1] | -
AGPAT160: 1-hexadecanoyl-sn-glycerol 3-phosphate O-acyltransferase (n-C16:0) | 1-hexadecanoyl-sn-glycerol 3-phosphate + Palmitoyl-ACP (n-C16:0ACP) → Acyl carrier protein + 1,2-dihexadecanoyl-sn-glycerol 3-phosphate | cytosol | 2.3.1.51 | I6L77_RS05680 [WP_010671121_1] or WP_081325929.1 | -
DASYN160: CDP-diacylglycerol synthetase (n-C16:0) | CTP + H+ + 1,2-dihexadecanoyl-sn-glycerol 3-phosphate → CDP-1,2-dihexadecanoylglycerol + Diphosphate | cytosol | 2.7.7.41 | cdsA [WP_010254111_1] | -
CDAPPA160: CDP-Diacylglycerol pyrophostatase (n-C16:0) | CDP-1,2-dihexadecanoylglycerol + H2O → CMP + 2 H+ + 1,2-dihexadecanoyl-sn-glycerol 3-phosphate | cytosol | 3.6.1.26 | WP_069025518.1 | -
PAPA160: Phosphatidate phosphatase (n-C16:0) | H2O + 1,2-dihexadecanoyl-sn-glycerol 3-phosphate → 1,2-Diacyl-sn-glycerol (dihexadecanoyl, n-C16:0) + Phosphate | cytosol | 3.1.3.4 | WP_064704260.1 | -
DAGK160: Diacylglycerol kinase (n-C16:0) | 1,2-Diacyl-sn-glycerol (dihexadecanoyl, n-C16:0) + ATP → ADP + H+ + 1,2-dihexadecanoyl-sn-glycerol 3-phosphate | cytosol | 2.7.1.107 | WP_039392133.1 | -
PGSA160: Phosphatidylglycerol synthase (n-C16:0) | CDP-1,2-dihexadecanoylglycerol + Glycerol 3-phosphate → CMP + H+ + Phosphatidylglycerophosphate (dihexadecanoyl, n-C16:0) | cytosol | 2.7.8.5 | pgsA [WP_010246604_1] | -
PGPP160: Phosphatidylglycerol phosphate phosphatase (n-C16:0) | H2O + Phosphatidylglycerophosphate (dihexadecanoyl, n-C16:0) → Phosphatidylglycerol (dihexadecanoyl, n-C16:0) + Phosphate | cytosol | 3.1.3.27 | WP_064704260.1 or WP_069025889.1 | -
PSSA160: Phosphatidylserine syntase (n-C16:0) | CDP-1,2-dihexadecanoylglycerol + L-Serine → CMP + H+ + Phosphatidylserine (dihexadecanoyl, n-C16:0) | cytosol | 2.7.8.8 | WP_031594660.1 | -
PSD160: Phosphatidylserine decarboxylase (n-C16:0) | H+ + Phosphatidylserine (dihexadecanoyl, n-C16:0) → CO2 + Phosphatidylethanolamine (dihexadecanoyl, n-C16:0) | cytosol | 4.1.1.65 | WP_031592726.1 | -
APH160: Acylphosphatase (C16:0) | H2O + Hexadecanoyl-phosphate (n-C16:0) → 2 H+ + Hexadecanoate (n-C16:0) + Phosphate | cytosol | - | yccX [WP_010246647_1] | -
2AGPEAT160: 2-acyl-glycerophospho-ethanolamine acyltransferase (n-C16:0) | 2-Acyl-sn-glycero-3-phosphoethanolamine (n-C16:0) + ATP + Hexadecanoate (n-C16:0) → AMP + Phosphatidylethanolamine (dihexadecanoyl, n-C16:0) + Diphosphate | cytosol | 2.3.1.40 | WP_069025752.1 | -
2AGPGAT160: 2-acyl-glycerophospho-glycerol acyltransferase (n-C16:0) | 2-Acyl-sn-glycero-3-phosphoglycerol (n-C16:0) + ATP + Hexadecanoate (n-C16:0) → AMP + Phosphatidylglycerol (dihexadecanoyl, n-C16:0) + Diphosphate | cytosol | - | WP_069025752.1 | -
ACPPAT161: Acyl-(acyl carrier protein):phosphate acyltransferase (C16:1) | H+ + Cis-hexadec-9-enoyl-[acyl-carrier protein] (n-C16:1) + Phosphate → Acyl carrier protein + Hexadecanoyl-phosphate (n-C16:1) | cytosol | - | acpP [WP_003849865_1] and WP_039392475.1 | -
APG3PAT161: Acyl-phosphate:glycerol-3-phosphate acyltransferase (C16:1) | Glycerol 3-phosphate + Hexadecanoyl-phosphate (n-C16:1) → 1-hexadec-9-enoyl-sn-glycerol 3-phosphate + H+ + Phosphate | cytosol | - | plsY [WP_010249063_1] | -
AGPAT161: 1-hexadec-7-enoyl-sn-glycerol 3-phosphate O-acyltransferase (n-C16:1) | 1-hexadec-9-enoyl-sn-glycerol 3-phosphate + Cis-hexadec-9-enoyl-[acyl-carrier protein] (n-C16:1) → Acyl carrier protein + 1,2-dihexadec-9-enoyl-sn-glycerol 3-phosphate | cytosol | 2.3.1.51 | I6L77_RS05680 [WP_010671121_1] | -
DASYN161: CDP-diacylglycerol synthetase (n-C16:1) | CTP + H+ + 1,2-dihexadec-9-enoyl-sn-glycerol 3-phosphate → CDP-1,2-dihexadec-9-enoylglycerol + Diphosphate | cytosol | 2.7.7.41 | cdsA [WP_010254111_1] | -
CDAPPA161: CDP-Diacylglycerol pyrophostatase (n-C16:1) | CDP-1,2-dihexadec-9-enoylglycerol + H2O → CMP + 2 H+ + 1,2-dihexadec-9-enoyl-sn-glycerol 3-phosphate | cytosol | 3.6.1.26 | WP_069025518.1 | -
PAPA161: Phosphatidate phosphatase (n-C16:1) | H2O + 1,2-dihexadec-9-enoyl-sn-glycerol 3-phosphate → 1,2-Diacyl-sn-glycerol (dihexadec-9-enoyl, n-C16:1) + Phosphate | cytosol | - | WP_064704260.1 | -
DAGK161: Diacylglycerol kinase (n-C16:1) | 1,2-Diacyl-sn-glycerol (dihexadec-9-enoyl, n-C16:1) + ATP → ADP + H+ + 1,2-dihexadec-9-enoyl-sn-glycerol 3-phosphate | cytosol | - | WP_039392133.1 | -
PGSA161: Phosphatidylglycerol synthase (n-C16:1) | CDP-1,2-dihexadec-9-enoylglycerol + Glycerol 3-phosphate → CMP + H+ + Phosphatidylglycerophosphate (dihexadec-9-enoyl, n-C16:1) | cytosol | 2.7.8.5 | pgsA [WP_010246604_1] | -
PGPP161: Phosphatidylglycerol phosphate phosphatase (n-C16:1) | H2O + Phosphatidylglycerophosphate (dihexadec-9-enoyl, n-C16:1) → Phosphatidylglycerol (dihexadec-9-enoyl, n-C16:1) + Phosphate | cytosol | 3.1.3.27 | WP_064704260.1 or WP_069025889.1 | -
PSSA161: Phosphatidylserine syntase (n-C16:1) | CDP-1,2-dihexadec-9-enoylglycerol + L-Serine → CMP + H+ + Phosphatidylserine (dihexadec-9-enoyl, n-C16:1) | cytosol | 2.7.8.8 | WP_031594660.1 | -
PSD161: Phosphatidylserine decarboxylase (n-C16:1) | H+ + Phosphatidylserine (dihexadec-9-enoyl, n-C16:1) → CO2 + Phosphatidylethanolamine (dihexadec-9enoyl, n-C16:1) | cytosol | 4.1.1.65 | WP_031592726.1 | -
APH161: Acylphosphatase (C16:1) | H2O + Hexadecanoyl-phosphate (n-C16:1) → 2 H+ + Hexadecenoate (n-C16:1) + Phosphate | cytosol | - | yccX [WP_010246647_1] | -
2AGPEAT161: 2-acyl-glycerophospho-ethanolamine acyltransferase (n-C16:1) | 2-Acyl-sn-glycero-3-phosphoethanolamine (n-C16:1) + ATP + Hexadecenoate (n-C16:1) → AMP + Phosphatidylethanolamine (dihexadec-9enoyl, n-C16:1) + Diphosphate | cytosol | - | WP_069025752.1 | -
2AGPGAT161: 2-acyl-glycerophospho-glycerol acyltransferase (n-C16:1) | 2-Acyl-sn-glycero-3-phosphoglycerol (n-C16:1) + ATP + Hexadecenoate (n-C16:1) → AMP + Phosphatidylglycerol (dihexadec-9-enoyl, n-C16:1) + Diphosphate | cytosol | - | WP_069025752.1 | -
ACPPAT180: Acyl-(acyl carrier protein):phosphate acyltransferase (C18:0) | H+ + Octadecanoyl-ACP (n-C18:0ACP) + Phosphate → Acyl carrier protein + Octadecanoyl-phosphate (n-C18:0) | cytosol | - | acpP [WP_003849865_1] and WP_039392475.1 | -
APG3PAT180: Acyl-phosphate:glycerol-3-phosphate acyltransferase (C18:0) | Glycerol 3-phosphate + Octadecanoyl-phosphate (n-C18:0) → 1-octadecanoyl-sn-glycerol 3-phosphate + H+ + Phosphate | cytosol | - | plsY [WP_010249063_1] | -
AGPAT180: 1-octadecanoyl-sn-glycerol 3-phosphate O-acyltransferase (n-C18:0) | 1-octadecanoyl-sn-glycerol 3-phosphate + Octadecanoyl-ACP (n-C18:0ACP) → Acyl carrier protein + 1,2-dioctadecanoyl-sn-glycerol 3-phosphate | cytosol | 2.3.1.51 | I6L77_RS05680 [WP_010671121_1] | -
DASYN180: CDP-diacylglycerol synthetase (n-C18:0) | CTP + H+ + 1,2-dioctadecanoyl-sn-glycerol 3-phosphate → CDP-1,2-dioctadecanoylglycerol + Diphosphate | cytosol | 2.7.7.41 | cdsA [WP_010254111_1] | -
CDAPPA180: CDP-Diacylglycerol pyrophostatase (n-C18:0) | CDP-1,2-dioctadecanoylglycerol + H2O → CMP + 2 H+ + 1,2-dioctadecanoyl-sn-glycerol 3-phosphate | cytosol | 3.6.1.26 | WP_069025518.1 | -
PAPA180: Phosphatidate phosphatase (n-C18:0) | H2O + 1,2-dioctadecanoyl-sn-glycerol 3-phosphate → 1,2-Diacyl-sn-glycerol (dioctadecanoyl, n-C18:0) + Phosphate | cytosol | - | WP_064704260.1 | -
DAGK180: Diacylglycerol kinase (n-C18:0) | 1,2-Diacyl-sn-glycerol (dioctadecanoyl, n-C18:0) + ATP → ADP + H+ + 1,2-dioctadecanoyl-sn-glycerol 3-phosphate | cytosol | - | WP_039392133.1 | -
PGSA180: Phosphatidylglycerol synthase (n-C18:0) | CDP-1,2-dioctadecanoylglycerol + Glycerol 3-phosphate → CMP + H+ + Phosphatidylglycerophosphate (dioctadecanoyl, n-C18:0) | cytosol | 2.7.8.5 | pgsA [WP_010246604_1] | -
PGPP180: Phosphatidylglycerol phosphate phosphatase (n-C18:0) | H2O + Phosphatidylglycerophosphate (dioctadecanoyl, n-C18:0) → Phosphatidylglycerol (dioctadecanoyl, n-C18:0) + Phosphate | cytosol | 3.1.3.27 | WP_064704260.1 or WP_069025889.1 | -
PSSA180: Phosphatidylserine syntase (n-C18:0) | CDP-1,2-dioctadecanoylglycerol + L-Serine → CMP + H+ + Phosphatidylserine (dioctadecanoyl, n-C18:0) | cytosol | 2.7.8.8 | WP_031594660.1 | -
PSD180: Phosphatidylserine decarboxylase (n-C18:0) | H+ + Phosphatidylserine (dioctadecanoyl, n-C18:0) → CO2 + Phosphatidylethanolamine (dioctadecanoyl, n-C18:0) | cytosol | 4.1.1.65 | WP_031592726.1 | -
APH180: Acylphosphatase (C18:0) | H2O + Octadecanoyl-phosphate (n-C18:0) → 2 H+ + Octadecanoate (n-C18:0) + Phosphate | cytosol | - | yccX [WP_010246647_1] | -
2AGPEAT180: 2-acyl-glycerophospho-ethanolamine acyltransferase (n-C18:0) | 2-Acyl-sn-glycero-3-phosphoethanolamine (n-C18:0) + ATP + Octadecanoate (n-C18:0) → AMP + Phosphatidylethanolamine (dioctadecanoyl, n-C18:0) + Diphosphate | cytosol | 2.3.1.40 | WP_069025752.1 | -
2AGPGAT180: 2-acyl-glycerophospho-glycerol acyltransferase (n-C18:0) | 2-Acyl-sn-glycero-3-phosphoglycerol (n-C18:0) + ATP + Octadecanoate (n-C18:0) → AMP + Phosphatidylglycerol (dioctadecanoyl, n-C18:0) + Diphosphate | cytosol | - | WP_069025752.1 | -
ACPPAT181: Acyl-(acyl carrier protein):phosphate acyltransferase (C18:1) | H+ + Cis-octadec-11-enoyl-[acyl-carrier protein] (n-C18:1) + Phosphate → Acyl carrier protein + Octadecanoyl-phosphate (n-C18:1) | cytosol | - | acpP [WP_003849865_1] and WP_039392475.1 | -
APG3PAT181: Acyl-phosphate:glycerol-3-phosphate acyltransferase (C18:1) | Glycerol 3-phosphate + Octadecanoyl-phosphate (n-C18:1) → 1-octadec-11-enoyl-sn-glycerol 3-phosphate + H+ + Phosphate | cytosol | - | plsY [WP_010249063_1] | -
AGPAT181: 1-octadec-7-enoyl-sn-glycerol 3-phosphate O-acyltransferase (n-C18:1) | 1-octadec-11-enoyl-sn-glycerol 3-phosphate + Cis-octadec-11-enoyl-[acyl-carrier protein] (n-C18:1) → Acyl carrier protein + 1,2-dioctadec-11-enoyl-sn-glycerol 3-phosphate | cytosol | 2.3.1.51 | I6L77_RS05680 [WP_010671121_1] | -
DASYN181: CDP-diacylglycerol synthetase (n-C18:1) | CTP + H+ + 1,2-dioctadec-11-enoyl-sn-glycerol 3-phosphate → CDP-1,2-dioctadec-11-enoylglycerol + Diphosphate | cytosol | 2.7.7.41 | cdsA [WP_010254111_1] | -
CDAPPA181: CDP-Diacylglycerol pyrophostatase (n-C18:1) | CDP-1,2-dioctadec-11-enoylglycerol + H2O → CMP + 2 H+ + 1,2-dioctadec-11-enoyl-sn-glycerol 3-phosphate | cytosol | 3.6.1.26 | WP_069025518.1 | -
PAPA181: Phosphatidate phosphatase (n-C18:1) | H2O + 1,2-dioctadec-11-enoyl-sn-glycerol 3-phosphate → 1,2-Diacyl-sn-glycerol (dioctadec-11-enoyl, n-C18:1) + Phosphate | cytosol | - | WP_064704260.1 | -
DAGK181: Diacylglycerol kinase (n-C18:1) | 1,2-Diacyl-sn-glycerol (dioctadec-11-enoyl, n-C18:1) + ATP → ADP + H+ + 1,2-dioctadec-11-enoyl-sn-glycerol 3-phosphate | cytosol | - | WP_039392133.1 | -
PGSA181: Phosphatidylglycerol synthase (n-C18:1) | CDP-1,2-dioctadec-11-enoylglycerol + Glycerol 3-phosphate → CMP + H+ + Phosphatidylglycerophosphate (dioctadec-11-enoyl, n-C18:1) | cytosol | 2.7.8.5 | pgsA [WP_010246604_1] | -
PGPP181: Phosphatidylglycerol phosphate phosphatase (n-C18:1) | H2O + Phosphatidylglycerophosphate (dioctadec-11-enoyl, n-C18:1) → Phosphatidylglycerol (dioctadec-11-enoyl, n-C18:1) + Phosphate | cytosol | 3.1.3.27 | WP_064704260.1 or WP_069025889.1 | -
PSSA181: Phosphatidylserine syntase (n-C18:1) | CDP-1,2-dioctadec-11-enoylglycerol + L-Serine → CMP + H+ + Phosphatidylserine (dioctadec-11-enoyl, n-C18:1) | cytosol | 2.7.8.8 | WP_031594660.1 | -
PSD181: Phosphatidylserine decarboxylase (n-C18:1) | H+ + Phosphatidylserine (dioctadec-11-enoyl, n-C18:1) → CO2 + Phosphatidylethanolamine (dioctadec-11-enoyl, n-C18:1) | cytosol | 4.1.1.65 | WP_031592726.1 | -
APH181: Acylphosphatase (C18:1) | H2O + Octadecanoyl-phosphate (n-C18:1) → 2 H+ + Octadecenoate (n-C18:1) + Phosphate | cytosol | - | yccX [WP_010246647_1] | -
2AGPEAT181: 2-acyl-glycerophospho-ethanolamine acyltransferase (n-C18:1) | 2-Acyl-sn-glycero-3-phosphoethanolamine (n-C18:1) + ATP + Octadecenoate (n-C18:1) → AMP + Phosphatidylethanolamine (dioctadec-11-enoyl, n-C18:1) + Diphosphate | cytosol | - | WP_069025752.1 | -
2AGPGAT181: 2-acyl-glycerophospho-glycerol acyltransferase (n-C18:1) | 2-Acyl-sn-glycero-3-phosphoglycerol (n-C18:1) + ATP + Octadecenoate (n-C18:1) → AMP + Phosphatidylglycerol (dioctadec-11-enoyl, n-C18:1) + Diphosphate | cytosol | - | WP_069025752.1 | -
ALR4x: Aldose reductase (acetol) | Acetol + H+ + NADH → (R)-Propane-1,2-diol + NAD+ | cytosol | - | I6L77_RS10405 [WP_010258605_1] | -
GPDDA1: Glycerophosphodiester phosphodiesterase (Glycerophosphocholine) | Sn-Glycero-3-phosphocholine + H2O → Choline + Glycerol 3-phosphate + H+ | cytosol | 3.1.4.46 | WP_069025468.1 | -
G3PAT120: Glycerol-3-phosphate acyltransferase (C12:0) | Dodecanoyl-ACP (n-C12:0ACP) + Glycerol 3-phosphate → 1-dodecanoyl-sn-glycerol 3-phosphate + Acyl carrier protein | cytosol | 2.3.1.15 | WP_031591803.1 or (acpP [WP_003849865_1] and WP_031591803.1) | -
G3PAT140: Glycerol-3-phosphate acyltransferase (C14:0) | Glycerol 3-phosphate + Myristoyl-ACP (n-C14:0ACP) → 1-tetradecanoyl-sn-glycerol 3-phosphate + Acyl carrier protein | cytosol | 2.3.1.15 | WP_031591803.1 or (acpP [WP_003849865_1] and WP_031591803.1) | -
G3PAT141: Glycerol-3-phosphate acyltransferase (C14:1) | Glycerol 3-phosphate + Cis-tetradec-7-enoyl-[acyl-carrier protein] (n-C14:1) → 1-tetradec-7-enoyl-sn-glycerol 3-phosphate + Acyl carrier protein | cytosol | 2.3.1.15 | WP_031591803.1 or (acpP [WP_003849865_1] and WP_031591803.1) | -
G3PAT160: Glycerol-3-phosphate acyltransferase (C16:0) | Glycerol 3-phosphate + Palmitoyl-ACP (n-C16:0ACP) → 1-hexadecanoyl-sn-glycerol 3-phosphate + Acyl carrier protein | cytosol | 2.3.1.15 | WP_031591803.1 or (acpP [WP_003849865_1] and WP_031591803.1) | -
G3PAT161: Glycerol-3-phosphate acyltransferase (C16:1) | Glycerol 3-phosphate + Cis-hexadec-9-enoyl-[acyl-carrier protein] (n-C16:1) → 1-hexadec-9-enoyl-sn-glycerol 3-phosphate + Acyl carrier protein | cytosol | 2.3.1.15 | WP_031591803.1 or (acpP [WP_003849865_1] and WP_031591803.1) | -
G3PAT180: Glycerol-3-phosphate acyltransferase (C18:0) | Glycerol 3-phosphate + Octadecanoyl-ACP (n-C18:0ACP) → 1-octadecanoyl-sn-glycerol 3-phosphate + Acyl carrier protein | cytosol | 2.3.1.15 | WP_031591803.1 or (acpP [WP_003849865_1] and WP_031591803.1) | -
G3PAT181: Glycerol-3-phosphate acyltransferase (C18:1) | Glycerol 3-phosphate + Cis-octadec-11-enoyl-[acyl-carrier protein] (n-C18:1) → 1-octadec-11-enoyl-sn-glycerol 3-phosphate + Acyl carrier protein | cytosol | 2.3.1.15 | WP_031591803.1 or (acpP [WP_003849865_1] and WP_031591803.1) | -
G3PD1: Glycerol-3-phosphate dehydrogenase (NAD) | Glycerol 3-phosphate + NAD+ ⇌ Dihydroxyacetone phosphate + H+ + NADH | cytosol | 1.1.1.94 | WP_010247869.1 | -
G3PD2_1: Glycerol-3-phosphate dehydrogenase (NADP) | Dihydroxyacetone phosphate + H+ + NADPH → Glycerol 3-phosphate + NADP+ | cytosol | 1.1.1.94 | WP_033763665.1 | -
GPDDA3: Glycerophosphodiester phosphodiesterase (Glycerophosphoserine) | Glycerophosphoserine + H2O → Glycerol 3-phosphate + H+ + L-Serine | cytosol | 3.1.4.46 | WP_069025468.1 | -
GPDDA5: Glycerophosphodiester phosphodiesterase (Glycerophosphoinositol) | Sn-Glycero-3-phospho-1-inositol + H2O → Glycerol 3-phosphate + H+ + Myo-Inositol | cytosol | 3.1.4.44 | WP_069025468.1 | -
LPLIPAL2A120: Lysophospholipase L2 (2-acylglycerophosphotidate, n-C12:0) | 2-dodecanoyl-sn-glycerol 3-phosphate + H2O → Dodecanoate (n-C12:0) + Glycerol 3-phosphate + 2 H+ | cytosol | 3.1.1.5 | WP_039390494.1 | -
LPLIPAL2A140: Lysophospholipase L2 (2-acylglycerophosphotidate, n-C14:0) | 2-tetradecanoyl-sn-glycerol 3-phosphate + H2O → Glycerol 3-phosphate + 2 H+ + Tetradecanoate (n-C14:0) | cytosol | 3.1.1.5 | WP_039390494.1 | -
LPLIPAL2A141: Lysophospholipase L2 (2-acylglycerophosphotidate, n-C14:1) | 2-tetradec-7-enoyl-sn-glycerol 3-phosphate + H2O → Glycerol 3-phosphate + 2 H+ + Tetradecenoate (n-C14:1) | cytosol | 3.1.1.5 | WP_039390494.1 | -
LPLIPAL2A160: Lysophospholipase L2 (2-acylglycerophosphotidate, n-C16:0) | 2-hexadecanoyl-sn-glycerol 3-phosphate + H2O → Glycerol 3-phosphate + 2 H+ + Hexadecanoate (n-C16:0) | cytosol | 3.1.1.5 | WP_039390494.1 | -
LPLIPAL2A161: Lysophospholipase L2 (2-acylglycerophosphotidate, n-C16:1) | 2-hexadec-9-enoyl-sn-glycerol 3-phosphate + H2O → Glycerol 3-phosphate + 2 H+ + Hexadecenoate (n-C16:1) | cytosol | - | WP_039390494.1 | -